De Novo Triacylglycerol Biosynthesis TG(a-25:0/21:0/i-13:0) (PW164859)

Organism: Bos taurus
Category: Metabolic
Propagated by homology from PW039947

Description:
A triglyceride (TG, triacylglycerol, TAG, or triacylglyceride) is an ester derived from glycerol and three fatty acids. Triglycerides are the main constituents of body fat in humans and other animals, as well as vegetable fat. They are also present in the blood to enable the bidirectional transference of adipose fat and blood glucose from the liver, and are a major component of human skin oils. (Wikipedia) De novo biosynthesis of triglycerides is also known as the phosphatidic acid pathway, and it is mainly associated with the liver and adipose tissue. All membrane-localized enzymes are coloured dark green in the image. First, dihydroxyacetone phosphate (or glycerone phosphate) from glycolysis is used by the cytosolic enzyme glycerol-3-phosphate dehydrogenase [NAD(+)] to synthesize sn-glycerol 3-phosphate. Second, the mitochondrial outer membrane enzyme glycerol-3-phosphate acyltransferase esterifies an acyl-group to the sn-1 position of sn-glycerol 3-phosphate to form 1-acyl-sn-glycerol 3-phosphate (lysophosphatidic acid or LPA). The next three steps are localized to the endoplasmic reticulum membrane. The enzyme 1-acyl-sn-glycerol-3-phosphate acyltransferase converts LPA into phosphatidic acid (1,2-diacyl-sn-glycerol 3-phosphate) by esterifying an acyl-group to the sn-2 position of the glycerol backbone. Next, magnesium-dependent phosphatidate phosphatase catalyzes the conversion of phosphatidic acid into diacylglycerol. Last, the enzyme diacylglycerol O-acyltransferase synthesizes triacylglycerol from diacylglycerol and a fatty acyl-CoA.

Reactions among these elements:
1. Dihydroxyacetone phosphate + NADH => Glycerol 3-phosphate + NAD; enzyme: Glycerol-3-phosphate dehydrogenase [NAD(+)], cytoplasmic (GPD1)
2. Anteisopentacosanoyl-CoA + Glycerol 3-phosphate => Coenzyme A + LysoPA(a-25:0/0:0); enzyme: Glycerol-3-phosphate acyltransferase (GNPAT)
3. LysoPA(a-25:0/0:0) + Heneicosanoyl-CoA => Coenzyme A + PA(a-25:0/21:0); enzyme: 1-Acyl-sn-glycerol-3-phosphate acyltransferase
4. PA(a-25:0/21:0) + Water => DG(a-25:0/21:0/0:0) + Phosphate; enzyme: Phosphatidate phosphatase
5. DG(a-25:0/21:0/0:0) + Isotridecanoyl-CoA => TG(a-25:0/21:0/i-13:0) + Coenzyme A; enzyme: Diacylglycerol O-acyltransferase

Proteins:
Glycerol-3-phosphate dehydrogenase [NAD(+)], cytoplasmic (GPD1, Q5EA88)

Metabolites:
Anteisopentacosanoyl-CoA; Coenzyme A; DG(a-25:0/21:0/0:0); Dihydroxyacetone phosphate; Glycerol 3-phosphate; Heneicosanoyl-CoA; Hydrogen Ion; Isotridecanoyl-CoA; LysoPA(a-25:0/0:0); NAD; NADH; PA(a-25:0/21:0); Phosphate; TG(a-25:0/21:0/i-13:0); Water